De Novo Triacylglycerol Biosynthesis TG(22:0/8:0/i-22:0) (SMP0106204, PW107245)

Organism: Rattus norvegicus
Category: Metabolic

Summary:
A triglyceride (TG, triacylglycerol, TAG, or triacylglyceride) is an ester derived from glycerol and three fatty acids. Triglycerides are the main constituents of body fat in humans and other animals, as well as vegetable fat. They are also present in the blood to enable the bidirectional transference of adipose fat and blood glucose from the liver, and are a major component of human skin oils (Wikipedia). De novo biosynthesis of triglycerides is also known as the phosphatidic acid pathway, and it is mainly associated with the liver and adipose tissue. All membrane-localized enzymes are coloured dark green in the image. First, dihydroxyacetone phosphate (or glycerone phosphate) from glycolysis is used by the cytosolic enzyme glycerol-3-phosphate dehydrogenase [NAD(+)] to synthesize sn-glycerol 3-phosphate. Second, the mitochondrial outer membrane enzyme glycerol-3-phosphate acyltransferase esterifies an acyl-group to the sn-1 position of sn-glycerol 3-phosphate to form 1-acyl-sn-glycerol 3-phosphate (lysophosphatidic acid or LPA). The next three steps are localized to the endoplasmic reticulum membrane. The enzyme 1-acyl-sn-glycerol-3-phosphate acyltransferase converts LPA into phosphatidic acid (1,2-diacyl-sn-glycerol 3-phosphate) by esterifying an acyl-group to the sn-2 position of the glycerol backbone. Next, magnesium-dependent phosphatidate phosphatase catalyzes the conversion of phosphatidic acid into diacylglycerol. Last, the enzyme diacylglycerol O-acyltransferase synthesizes triacylglycerol from diacylglycerol and a fatty acyl-CoA.

Reactions and transport:
1. NADH + Dihydroxyacetone phosphate + Hydrogen Ion => NAD + Glycerol 3-phosphate; catalysed by Glycerol-3-phosphate dehydrogenase [NAD(+)], cytoplasmic (Gpd1l)
2. Docosanoyl-CoA + Glycerol 3-phosphate => Coenzyme A + LPA(22:0/0:0); catalysed by Glycerol-3-phosphate acyltransferase 2, mitochondrial (Gpat2)
3. Transport: LPA(22:0/0:0) [Mitochondrial Outer Membrane] => LPA(22:0/0:0) [Endoplasmic Reticulum Membrane]
4. Octanoyl-CoA + LPA(22:0/0:0) => Coenzyme A + PA(22:0/8:0); catalysed by 1-acylglycerol-3-phosphate O-acyltransferase 1
5. Water + PA(22:0/8:0) => DG(22:0/8:0/0:0) + Phosphate; catalysed by Lipin 2
6. DG(22:0/8:0/0:0) + Isodocosanoyl-CoA => Coenzyme A + TG(22:0/8:0/i-22:0); catalysed by Diacylglycerol O-acyltransferase (Dgat1)

Linked pathways:
Glycolysis via Dihydroxyacetone phosphate

Proteins:
Glycerol-3-phosphate dehydrogenase [NAD(+)] (Gpd1l, D3ZAP9); Glycerol-3-phosphate acyltransferase 2, mitochondrial (Gpat2, D3ZI76); 1-acylglycerol-3-phosphate O-acyltransferase 1; Lipin 2; Diacylglycerol O-acyltransferase 1 (Dgat1, Q9ERM3)

Metabolites:
Coenzyme A; DG(22:0/8:0/0:0); Dihydroxyacetone phosphate; Docosanoyl-CoA; Glycerol 3-phosphate; Hydrogen Ion; Isodocosanoyl-CoA; LPA(22:0/0:0); NAD; NADH; Octanoyl-CoA; PA(22:0/8:0); Phosphate; TG(22:0/8:0/i-22:0); Water